# Other types of O-glycan biosynthesis - Mycobacterium tuberculosis Erdman = ATCC 35801
KEGG pathway mtn00514
Organism: Mycobacterium tuberculosis Erdman = ATCC 35801 (Prokaryotes > Bacteria > Actinomycetota > Mycobacterium)
Genes are placed on KEGG's reference pathway by orthology. The organism may not use every step.
Class: Metabolism > Glycan biosynthesis and metabolism

## Reactions
Dolichyl phosphate D-mannose + [Protein]-L-serine <=> Dolichyl phosphate + G13027 (R07620, EC 2.4.1.109). Catalysed by dolichyl-phosphate-mannose-protein mannosyltransferase: ERDMAN_1115.
